One subsystem of Path2Models BMID000000141304, a genome-scale metabolic model of Escherichia coli (strain K12 / DH10B): 5 reactions and 3 genes.
The model assigns no subsystems; reactions are grouped by the KEGG pathway of their KEGG reaction, so a group may be only a fragment of its pathway. Arrows are two-way because the pipeline did not curate directions.

reaction | equation | compartment | EC | gene rule | PMID
R07899 | CoA + OPC4-3-ketoacyl-CoA ⇌ acetyl-CoA(4-) + jasmonoyl-CoA | intracellular | 2.3.1.16 | ECDH10B_2505 or ECDH10B_4034 | -
R07895 | CoA + OPC6-3-ketoacyl-CoA ⇌ acetyl-CoA(4-) + OPC4-CoA | intracellular | 2.3.1.16 | ECDH10B_2505 or ECDH10B_4034 | -
R07891 | CoA + OPC8-3-ketoacyl-CoA ⇌ acetyl-CoA(4-) + OPC6-CoA | intracellular | 2.3.1.16 | ECDH10B_2505 or ECDH10B_4034 | -
R07859 | alpha-linolenate + 1-acylglycerophosphocholine ⇌ a 1,2-diacyl-sn-glycero-3-phosphocholine + H2O | intracellular | 3.1.1.4 | ECDH10B_4012 | -
R07860 | 2-acylglycerophosphocholine + alpha-linolenate ⇌ a 1,2-diacyl-sn-glycero-3-phosphocholine + H2O | intracellular | 3.1.1.32 | ECDH10B_4012 | -

Genes: ECDH10B_2505, ECDH10B_4034, ECDH10B_4012

Subsystem: alpha-Linolenic acid metabolism